One subsystem of filtered-Reactions.tbl (DriesClose/Validation-PaRMMoSaHN), a genome-scale metabolic model of an organism or community that the file does not name: 4 reactions and 7 genes.

reaction | equation | compartment | EC | gene rule | PMID
carbonate hydro-lyase (carbon-dioxide-forming) | H+ + H2CO3 ⇌ H2O + CO2 | cytosol | 4.2.1.1 | HFBJIN_15515 and HFBJIN_15540 and HFBJIN_15545 | -
Acetyl-CoA carbon-dioxide ligase | Acetyl-CoA + carboxybiotin → Malonyl-CoA + BIOT | cytosol | 2.1.3.15 | HFBJIN_05850 | -
biotin-carboxyl-carrier-protein:carbon-dioxide ligase (ADP-forming) | ATP + H2CO3 + Holo-[carboxylase] → Phosphate + H+ + ADP + Carboxybiotin-carboxyl-carrier protein | cytosol | 6.3.4.14 | HFBJIN_05845 or HFBJIN_14235 or HFBJIN_25400 | -
Acetyl-CoA:carbon-dioxide ligase (ADP-forming) | Acetyl-CoA + Carboxybiotin-carboxyl-carrier protein → Malonyl-CoA + Holo-[carboxylase] | cytosol | 2.1.3.15 | HFBJIN_05850 | -

Genes: HFBJIN_15515, HFBJIN_15540, HFBJIN_15545, HFBJIN_05850, HFBJIN_05845, HFBJIN_14235, HFBJIN_25400

Subsystem: glyoxylate assimilation